AGORA2 Bacteroides nordii CL02T12C05: Drug metabolism
Organism: Bacteroides nordii CL02T12C05
11 reactions and 4 genes.

1. Alkaline Phosphatase (Fostamatinib) (ALKP_R788)
   O2 + R788 (Fostamatinib) => Carbon dioxide + proton + hydrogenphosphate + R406  (cytosol)
   Genes: 997884.3.784.peg

2. Glycerone Phosphate Phosphohydrolase (Fostamatinib), periplasmatic (ALKP_R788epp)
   O2 [periplasm] + R788 (Fostamatinib) [periplasm] => Carbon dioxide [periplasm] + proton [cytosol] + hydrogenphosphate [cytosol] + R406 [periplasm]

3. Chloramphenicol Microbiota nitroreduction (CAP_NR)
   Chloramphenicol + proton + Nicotinamide adenine dinucleotide phosphate - reduced <=> Water + Nicotinamide adenine dinucleotide phosphate + Nitrosochloramphenicol  (cytosol)
   Genes: 997884.3.2231.peg

4. Clonazepam Microbiota nitroreduction (CZP_NR)
   Clonazepam + 3 proton + 3 Nicotinamide adenine dinucleotide phosphate - reduced <=> 7-Aminoclonazepam + 2 Water + 3 Nicotinamide adenine dinucleotide phosphate  (cytosol)
   Genes: 997884.3.2231.peg

5. Cytidine Deaminase (Gemcitabine) (DFDCYTDD)
   Gemcitabine + Water + proton => 2,2-Difluorodeoxyuridine + Ammonium  (cytosol)
   Genes: 997884.3.3419.peg

6. B-Galactosidase (Lactulose), Extracellular, periplasmatic (GALASE_LACTLepp)
   Water + Lactulose => D-Fructose + D-Galactose  (periplasm)

7. Glycocholate hydrolysis by bile salt hydrolase (EC 3.5.1.24), periplasmatic (GCHOLBHSepp)
   glycocholate + Water => Cholate + Glycine + proton  (periplasm)

8. H+/K+ Gastric/Non-Gastric P-ATPase And ABC ATPase, periplasmatic (HKtpp), EC 3.6.3.10, 3.6.3.12
   ATP [cytosol] + Water [cytosol] + potassium [periplasm] => ADP [cytosol] + proton [periplasm] + potassium [cytosol] + hydrogenphosphate [cytosol]

9. Nitrazepam Microbiota nitroreduction (NZP_NR)
   3 proton + 3 Nicotinamide adenine dinucleotide phosphate - reduced + Nitrazepam, Benzalin, Neozepam <=> 7-Amino Nitrozepam + 2 Water + 3 Nicotinamide adenine dinucleotide phosphate  (cytosol)
   Genes: 997884.3.2231.peg

10. Pyrimidine-Nucleoside Phosphorylase (Brivudine) (PYNP_BRV)
   2 Brivudine + O2 + 2 hydrogenphosphate => 2 (E)-5-(2-Bromovinyl)Uracil + 2 alpha-D-Ribose 1-phosphate  (cytosol)
   Genes: 997884.3.1604_17.peg

11. Pyrimidine-Nucleoside Phosphorylase (Sorivudine) (PYNP_SRV)
   hydrogenphosphate + Sorivudine => (E)-5-(2-Bromovinyl)Uracil + alpha-D-Ribose 1-phosphate  (cytosol)
   Genes: 997884.3.1604_17.peg